# Cardiolipin Biosynthesis CL(i-13:0/17:0/i-19:0/22:0) (SMP0690599)

Organism: Rattus norvegicus
Category: Metabolite Pathway / Metabolic
Propagated by homology from SMP0237342

## Summary
Cardiolipin (CL) is an important component of the inner mitochondrial membrane where it constitutes about 20% of the total lipid composition. It is essential for the optimal function of numerous enzymes that are involved in mitochondrial energy metabolism (Wikipedia). Cardiolipin biosynthesis occurs mainly in the mitochondria, but there also exists an alternative synthesis route for CDP-diacylglycerol that takes place in the endoplasmic reticulum. This second route may supplement this pathway. All membrane-localized enzymes are coloured dark green in the image. First, dihydroxyacetone phosphate (or glycerone phosphate) from glycolysis is used by the cytosolic enzyme glycerol-3-phosphate dehydrogenase [NAD(+)] to synthesize sn-glycerol 3-phosphate. Second, the mitochondrial outer membrane enzyme glycerol-3-phosphate acyltransferase esterifies an acyl-group to the sn-1 position of sn-glycerol 3-phosphate to form 1-acyl-sn-glycerol 3-phosphate (lysophosphatidic acid or LPA). Third, the enzyme 1-acyl-sn-glycerol-3-phosphate acyltransferase converts LPA into phosphatidic acid (PA or 1,2-diacyl-sn-glycerol 3-phosphate) by esterifying an acyl-group to the sn-2 position of the glycerol backbone. PA is then transferred to the inner mitochondrial membrane to continue cardiolipin synthesis. Fourth, magnesium-dependent phosphatidate cytidylyltransferase catalyzes the conversion of PA into CDP-diacylglycerol. Fifth, CDP-diacylglycerol--glycerol-3-phosphate 3-phosphatidyltransferase synthesizes phosphatidylglycerophosphate (PGP). Sixth, phosphatidylglycerophosphatase and protein-tyrosine phosphatase dephosphorylates PGP to form phosphatidylglycerol (PG). Last, cardiolipin synthase catalyzes the synthesis of cardiolipin by transferring a phosphatidyl group from a second CDP-diacylglycerol to PG. It requires a divalent metal cation cofactor.

## References
PMID 15057822, PMID 22673903, PMID 15489334, PMID 15632090